KBase model GCF_000266905.1: Cysteine and methionine metabolism
Organism: Mycolicibacterium chubuense NBB4
13 reactions and 16 genes.
The model file names no subsystems; reactions are grouped by the subsystem or pathway that their identifiers have in BiGG, VMH, KEGG or MetaCyc, so a group may be only a fragment of its pathway.

- Phosphate + 5-Methylthioadenosine <=> Adenine + methylthioribose-1-phosphate in the cytosol. S-methyl-5'-thioadenosine:phosphate S-methyl-5-thio-alpha-D-ribosyl-transferase (EC 2.4.2.28), encoded by MYCCH_RS03200.
- Acetyl-CoA + L-Homoserine => CoA + O-Acetyl-L-homoserine in the cytosol. Acetyl-CoA:L-homoserine O-acetyltransferase (EC 2.3.1.31), encoded by MYCCH_RS05685.
- H2S2O3 + O-Acetyl-L-homoserine + trdrd => Acetate + H+ + Sulfite + Homocysteine + trdox in the cytosol. O-acetyl-L-homoserine acetate-lyase (L-homocysteine forming), encoded by MYCCH_RS05690 and MYCCH_RS02225.
- Homocysteine + 5-Methyltetrahydropteroyltri-L-glutamate <=> L-Methionine + Tetrahydropteroyltri-L-glutamate in the cytosol. 5-Methyltetrahydropteroyltri-L-glutamate:L-homocysteine S-methyltransferase (EC 2.1.1.14), encoded by MYCCH_RS29070.
- H2O + ATP + L-Methionine => Phosphate + PPi + S-Adenosyl-L-methionine + H+ in the cytosol. ATP:L-methionine S-adenosyltransferase (EC 2.5.1.6), encoded by MYCCH_RS11770.
- H2O + L-Methionine + trdox <=> L-Methionine S-oxide + trdrd in the cytosol. L-methionine:oxidized-thioredoxin S-oxidoreductase (EC 1.8.4.13, 1.8.4.14), encoded by MYCCH_RS24790.
- L-Glutamate + 4-methylthio 2-oxobutyrate <=> 2-Oxoglutarate + L-Methionine in the cytosol. 2-keto-4-methylthiobutyrate transamination (EC 2.6.1.5, 2.6.1.57), encoded by MYCCH_RS21725.
- Homocysteine + 5-Methyltetrahydrofolate <=> L-Methionine + Tetrahydrofolate in the cytosol. 5-Methyltetrahydrofolate:L-homocysteine S-methyltransferase (EC 2.1.1.13), encoded by MYCCH_RS15300 and MYCCH_RS25380.
- H2O + S-Adenosyl-homocysteine <=> Homocysteine + Adenosine in the cytosol. S-Adenosyl-L-homocysteine hydrolase (EC 3.3.1.1), encoded by MYCCH_RS06615.
- H2S + O-Acetyl-L-homoserine => Acetate + Homocysteine in the cytosol. O-acetyl-L-homoserine:hydrogen sulfide S-(3-amino-3-carboxypropyl)transferase (EC 2.5.1.49, 4.2.99.10), encoded by MYCCH_RS02225 and MYCCH_RS05690.
- H2S + O-Acetyl-L-serine => Acetate + L-Cysteine in the cytosol. O3-acetyl-L-serine:hydrogen-sulfide 2-amino-2-carboxyethyltransferase (EC 2.5.1.47, 2.5.1.65), encoded by MYCCH_RS27950 or (MYCCH_RS18310 and MYCCH_RS23515).
- H2O + L-Cysteine => NH3 + Pyruvate + H+ + H2S in the cytosol. L-Cysteine hydrogen-sulfide-lyase (deaminating; pyruvate-forming) (EC 4.1.99.1, 4.4.1.1, 4.4.1.28), encoded by MYCCH_RS20005 and MYCCH_RS09100.
- H2S + O-Succinyl-L-homoserine => Succinate + Homocysteine in the cytosol. O4-succinyl-L-homoserine:hydrogen sulfide S-(3-amino-3-carboxypropyl)transferase (EC 2.5.1.-, 2.5.1.48), encoded by MYCCH_RS05690 and MYCCH_RS02225.